One subsystem of all_models_refined (auz107/DS_Lab), a genome-scale metabolic model of Escherichia coli: 15 reactions and 10 genes.

reaction | equation | compartment | EC | gene rule | PMID
murein polymerizing transglycosylase | 2 Undecaprenyl-diphospho-N-acetylmuramoyl-(N-acetylglucosamine)-L-ala-D-glu-meso-2,6-diaminopimeloyl-D-ala-D-ala [cytosol] -> 2 H+ [cytosol] + 2 Undecaprenyl diphosphate [cytosol] + two linked disacharide pentapeptide murein units (uncrosslinked, middle of chain) [periplasm] | several | - | (mrcA and murJ) or (mrcB and murJ) or (murJ and pbpC) | -
murein crosslinking transpeptidase 1A:(A2pm->D-ala) (periplasm) | two linked disacharide pentapeptide murein units (uncrosslinked, middle of chain) -> D-Alanine + two disacharide linked murein units, pentapeptide crosslinked tetrapeptide (A2pm->D-ala) (middle of chain) | periplasm | - | ftsI or mrdA or mrcB or mrcA | -
murein D,D-carboxypeptidase (murein5px4p) (periplasm) | H2O + two disacharide linked murein units, pentapeptide crosslinked tetrapeptide (A2pm->D-ala) (middle of chain) -> D-Alanine + two disacharide linked murein units, tetrapeptide corsslinked tetrapeptide (A2pm->D-ala) (middle of chain) | periplasm | 3.4.16.4 | dacA or dacB or dacC or dacD | -
murein L,D-carboxypeptidase (murein5px4p) (periplasm) | H2O + two disacharide linked murein units, pentapeptide crosslinked tetrapeptide (A2pm->D-ala) (middle of chain) -> D-Alanyl-D-alanine + two disacharide linked murein units, tripeptide crosslinked tetrapeptide (A2pm->D-ala) (middle of chain) | periplasm | 3.4.17.13 | - | -
murein crosslinking transpeptidase 1B:(A2pm->A2pm) (periplasm) | two linked disacharide pentapeptide murein units (uncrosslinked, middle of chain) -> D-Alanyl-D-alanine + two disacharide linked murein units, pentapeptide corsslinked tripeptide (A2pm->A2pm) (middle of chain) | periplasm | - | mrcB or mrcA | -
murein L,D-carboxypeptidase (murein5px3p) (periplasm) | H2O + two disacharide linked murein units, pentapeptide corsslinked tripeptide (A2pm->A2pm) (middle of chain) -> D-Alanyl-D-alanine + two disacharide linked murein units, tripeptide crosslinked tripeptide (A2pm->A2pm) (middle of chain) | periplasm | 3.4.17.13 | - | -
murein D,D-carboxypeptidase (murein5p5p) (periplasm) | H2O + two linked disacharide pentapeptide murein units (uncrosslinked, middle of chain) -> D-Alanine + two linked disacharide pentapeptide and tetrapeptide murein units (uncrosslinked, middle of chain) | periplasm | 3.4.16.4 | dacA or dacB or dacC or dacD | -
murein D,D-carboxypeptidase (murein5p4p) (periplasm) | H2O + two linked disacharide pentapeptide and tetrapeptide murein units (uncrosslinked, middle of chain) -> D-Alanine + two linked disacharide tetrapeptide murein units (uncrosslinked, middle of chain) | periplasm | 3.4.16.4 | dacA or dacB or dacC or dacD | -
murein L,D-carboxypeptidase (murein4p4p) (periplasm) | H2O + two linked disacharide tetrapeptide murein units (uncrosslinked, middle of chain) -> D-Alanine + two linked disacharide tetrapeptide and tripeptide murein units (uncrosslinked, middle of chain) | periplasm | 3.4.17.13 | - | -
murein L,D-carboxypeptidase (murein4p3p) (periplasm) | H2O + two linked disacharide tetrapeptide and tripeptide murein units (uncrosslinked, middle of chain) -> D-Alanine + two linked disacharide tripeptide murein units (uncrosslinked, middle of chain) | periplasm | 3.4.17.13 | - | -
murein L,D-carboxypeptidase (murein5p5p) (periplasm) | H2O + two linked disacharide pentapeptide murein units (uncrosslinked, middle of chain) -> D-Alanyl-D-alanine + two linked disacharide pentapeptide and tripeptide murein units (uncrosslinked, middle of chain) | periplasm | 3.4.17.13 | - | -
murein D,D-carboxypeptidase (murein5p3p) (periplasm) | H2O + two linked disacharide pentapeptide and tripeptide murein units (uncrosslinked, middle of chain) -> D-Alanine + two linked disacharide tetrapeptide and tripeptide murein units (uncrosslinked, middle of chain) | periplasm | 3.4.16.4 | dacA or dacB or dacC or dacD | -
murein polymerizing transglycosylase 2 (three linked units) | Undecaprenyl-diphospho-N-acetylmuramoyl-(N-acetylglucosamine)-L-ala-D-glu-meso-2,6-diaminopimeloyl-D-ala-D-ala [cytosol] + two linked disacharide pentapeptide murein units (uncrosslinked, middle of chain) [periplasm] -> H+ [cytosol] + Undecaprenyl diphosphate [cytosol] + three linked disacharide pentapeptide murein units (uncrosslinked, middle of chain) [periplasm] | several | - | (mrcA and murJ) or (mrcB and murJ) or (murJ and pbpC) | -
murein crosslinking transpeptidase 1A:(A2pm->D-ala) (periplasm) | three linked disacharide pentapeptide murein units (uncrosslinked, middle of chain) -> 2 D-Alanine + three disacharide linked murein units (pentapeptide crosslinked tetrapeptide (A2pm->D-ala) tetrapeptide corsslinked tetrapeptide (A2pm->D-ala)) (middle of chain) | periplasm | - | ftsI or mrdA or mrcA or mrcB | -
murein D,D-carboxypeptidase (murein5px4px4p) (periplasm) | H2O + three disacharide linked murein units (pentapeptide crosslinked tetrapeptide (A2pm->D-ala) tetrapeptide corsslinked tetrapeptide (A2pm->D-ala)) (middle of chain) -> D-Alanine + three disacharide linked murein units (tetrapeptide crosslinked tetrapeptide (A2pm->D-ala) & tetrapeptide corsslinked tetrapeptide (A2pm->D-ala)) (middle of chain) | periplasm | 3.4.16.4 | dacA or dacB or dacC or dacD | -

Genes: ftsI, mrdA, mrcB, mrcA, dacA, dacB, dacC, dacD, murJ, pbpC

Subsystem: Murein Biosynthesis